# Alanine, aspartate and glutamate metabolism - Xanthomonas oryzae pv. oryzae KACC 10331
KEGG pathway xoo00250
Organism: Xanthomonas oryzae pv. oryzae KACC 10331 (Prokaryotes > Bacteria > other Gammaproteobacteria > Xanthomonas)
The steps and any description are KEGG's general ones. This genome's genes are matched to them by orthology.
Class: Metabolism > Amino acid metabolism

Reactions:
- Succinate semialdehyde => Succinate. Succinate semialdehyde + NAD+ + H2O <=> Succinate + NADH + H+ (R00713, EC 1.2.1.16). Catalysed by succinate-semialdehyde dehydrogenase / glutarate-semialdehyde dehydrogenase: gabD (XOO2774).
- Succinate semialdehyde => Succinate. Succinate semialdehyde + NADP+ + H2O <=> Succinate + NADPH + H+ (R00714, EC 1.2.1.16, 1.2.1.79). Catalysed by succinate-semialdehyde dehydrogenase / glutarate-semialdehyde dehydrogenase: gabD.
- L-Glutamate <=> Ammonia + 2-Oxoglutarate. L-Glutamate + NAD+ + H2O <=> 2-Oxoglutarate + Ammonia + NADH + H+ (R00243, EC 1.4.1.2). Catalysed by glutamate dehydrogenase: XOO2802.
- L-Glutamate <=> Ammonia + 2-Oxoglutarate. L-Glutamate + NADP+ + H2O <=> 2-Oxoglutarate + Ammonia + NADPH + H+ (R00248, EC 1.4.1.13). Catalysed by glutamate synthase (NADPH) large chain: gltB (XOO0177); glutamate synthase (NADPH) small chain: gltD (XOO0178).
- L-Glutamine + 2-Oxoglutarate => L-Glutamate. 2 L-Glutamate + NADP+ <=> L-Glutamine + 2-Oxoglutarate + NADPH + H+ (R00114, EC 1.4.1.13). Catalysed by glutamate synthase (NADPH) large chain: gltB; glutamate synthase (NADPH) small chain: gltD.
- L-Glutamate => L-Glutamine. ATP + L-Glutamate + Ammonia <=> ADP + Orthophosphate + L-Glutamine (R00253, EC 6.3.1.2). Catalysed by glutamine synthetase: glnA (XOO2782), glnA (XOO2785), GlnA (XOO1387), glnA (XOO4488).
- L-Glutamine => Ammonia + L-Glutamate. L-Glutamine + H2O <=> L-Glutamate + Ammonia (R00256, EC 6.3.5.5). Catalysed by carbamoyl-phosphate synthase large subunit: carB (XOO2887); carbamoyl-phosphate synthase small subunit: carA (XOO2888).
- L-Glutamine => Carbamoyl phosphate. 2 ATP + L-Glutamine + HCO3- + H2O <=> 2 ADP + Orthophosphate + L-Glutamate + Carbamoyl phosphate (R00575, EC 6.3.5.5). Catalysed by carbamoyl-phosphate synthase large subunit: carB; carbamoyl-phosphate synthase small subunit: carA.
- 2-Oxoglutaramate => 2-Oxoglutarate. 2-Oxoglutaramate + H2O <=> 2-Oxoglutarate + Ammonia (R00269, EC 3.5.1.3). Catalysed by omega-amidase: XOO2157.
- L-Glutamine => D-Glucosamine 6-phosphate. L-Glutamine + D-Fructose 6-phosphate <=> L-Glutamate + D-Glucosamine 6-phosphate (R00768, EC 2.6.1.16). Catalysed by glutamine---fructose-6-phosphate transaminase (isomerizing): glmS (XOO0746), glmS (XOO3917).
- L-Glutamine => 5-Phosphoribosylamine. 5-Phosphoribosylamine + Diphosphate + L-Glutamate <=> L-Glutamine + 5-Phospho-alpha-D-ribose 1-diphosphate + H2O (R01072, EC 2.4.2.14). Catalysed by amidophosphoribosyltransferase: purF (XOO3675).
- (S)-1-Pyrroline-5-carboxylate <=> L-Glutamate. (S)-1-Pyrroline-5-carboxylate + NAD+ + 2 H2O <=> L-Glutamate + NADH + H+ (R00707, EC 1.2.1.88). Catalysed by RHH-type transcriptional regulator, proline utilization regulon repressor / proline dehydrogenase / delta 1-pyrroline-5-carboxylate dehydrogenase: putA (XOO4145).
- (S)-1-Pyrroline-5-carboxylate <=> L-Glutamate. (S)-1-Pyrroline-5-carboxylate + NADP+ + 2 H2O <=> L-Glutamate + NADPH + H+ (R00708, EC 1.2.1.88). Catalysed by RHH-type transcriptional regulator, proline utilization regulon repressor / proline dehydrogenase / delta 1-pyrroline-5-carboxylate dehydrogenase: putA.
- L-Alanine <=> Pyruvate. L-Alanine + 2-Oxoglutarate <=> Pyruvate + L-Glutamate (R00258, EC 2.6.1.2). Catalysed by alanine-synthesizing transaminase: aspC (XOO1094).
- 2-Oxosuccinamate => Oxaloacetate. 2-Oxosuccinamate + H2O <=> Oxaloacetate + Ammonia (R00348, EC 3.5.1.3). Catalysed by omega-amidase: XOO2157.
- L-Asparagine => L-Aspartate. L-Asparagine + H2O <=> L-Aspartate + Ammonia (R00485, EC 3.5.1.1). Catalysed by L-asparaginase: aspG (XOO3619).
- L-Aspartate <=> L-Asparagine. ATP + L-Aspartate + L-Glutamine + H2O <=> AMP + Diphosphate + L-Asparagine + L-Glutamate (R00578, EC 6.3.5.4). Catalysed by asparagine synthase (glutamine-hydrolysing): asnB (XOO1990), AsnB (XOO1523).
- L-Aspartate => N6-(1,2-Dicarboxyethyl)-AMP. GTP + IMP + L-Aspartate <=> GDP + Orthophosphate + N6-(1,2-Dicarboxyethyl)-AMP (R01135, EC 6.3.4.4). Catalysed by adenylosuccinate synthase: purA (XOO0915).
- N6-(1,2-Dicarboxyethyl)-AMP => Fumarate. N6-(1,2-Dicarboxyethyl)-AMP <=> Fumarate + AMP (R01083, EC 4.3.2.2). Catalysed by adenylosuccinate lyase: purB (XOO2048).
- L-Aspartate => N-Carbamoyl-L-aspartate. Carbamoyl phosphate + L-Aspartate <=> Orthophosphate + N-Carbamoyl-L-aspartate (R01397, EC 2.1.3.2). Catalysed by aspartate carbamoyltransferase catalytic subunit: pyrB (XOO1427).
- L-Aspartate => N-(L-Arginino)succinate. ATP + L-Citrulline + L-Aspartate <=> AMP + Diphosphate + N-(L-Arginino)succinate (R01954, EC 6.3.4.5). Catalysed by argininosuccinate synthase: argG (XOO2675).
- N-(L-Arginino)succinate => Fumarate. N-(L-Arginino)succinate <=> Fumarate + L-Arginine (R01086, EC 4.3.2.1). Catalysed by argininosuccinate lyase: argH (XOO2669).
